De Novo Triacylglycerol Biosynthesis TG(20:0/22:4(7Z,10Z,13Z,16Z)/20:4(5Z,8Z,11Z,14Z)) (PW135414)

Organism: Mus musculus
Category: Metabolic
Propagated by homology from PW020182

Summary:
A triglyceride (TG, triacylglycerol, TAG, or triacylglyceride) is an ester derived from glycerol and three fatty acids. Triglycerides are the main constituents of body fat in humans and other animals, as well as vegetable fat. They are also present in the blood to enable the bidirectional transference of adipose fat and blood glucose from the liver, and are a major component of human skin oils. (Wikipedia) De novo biosynthesis of triglycerides is also known as the phosphatidic acid pathway, and it is mainly associated with the liver and adipose tissue. All membrane-localized enzymes are coloured dark green in the image. First, dihydroxyacetone phosphate (or glycerone phosphate) from glycolysis is used by the cytosolic enzyme glycerol-3-phosphate dehydrogenase [NAD(+)] to synthesize sn-glycerol 3-phosphate. Second, the mitochondrial outer membrane enzyme glycerol-3-phosphate acyltransferase esterifies an acyl-group to the sn-1 position of sn-glycerol 3-phosphate to form 1-acyl-sn-glycerol 3-phosphate (lysophosphatidic acid or LPA). The next three steps are localized to the endoplasmic reticulum membrane. The enzyme 1-acyl-sn-glycerol-3-phosphate acyltransferase converts LPA into phosphatidic acid (1,2-diacyl-sn-glycerol 3-phosphate) by esterifying an acyl-group to the sn-2 position of the glycerol backbone. Next, magnesium-dependent phosphatidate phosphatase catalyzes the conversion of phosphatidic acid into diacylglycerol. Last, the enzyme diacylglycerol O-acyltransferase synthesizes triacylglycerol from diacylglycerol and a fatty acyl-CoA.

Reactions among these elements:
1. Dihydroxyacetone phosphate + NADH => Glycerol 3-phosphate + NAD; catalysed by Glycerol-3-phosphate dehydrogenase [NAD(+)], cytoplasmic (Gpd1)
2. Eicosanoyl-CoA + Glycerol 3-phosphate => Coenzyme A + LysoPA(20:0/0:0); catalysed by Glycerol-3-phosphate acyltransferase (Gpam)
3. LysoPA(20:0/0:0) + Adrenoyl-CoA => Coenzyme A + PA(20:0/22:4(7Z,10Z,13Z,16Z)); catalysed by 1-Acyl-sn-glycerol-3-phosphate acyltransferase (Agpat2)
4. PA(20:0/22:4(7Z,10Z,13Z,16Z)) + Water => DG(20:0/22:4(7Z,10Z,13Z,16Z)/0:0) + Phosphate; catalysed by Phosphatidate phosphatase (Lpin1)
5. DG(20:0/22:4(7Z,10Z,13Z,16Z)/0:0) + Arachidonyl-CoA => TG(20:0/22:4(7Z,10Z,13Z,16Z)/20:4(5Z,8Z,11Z,14Z)) + Coenzyme A; catalysed by Diacylglycerol O-acyltransferase

Proteins:
Glycerol-3-phosphate dehydrogenase [NAD(+)], cytoplasmic (Gpd1, P13707)

Metabolites:
Adrenoyl-CoA; Arachidonyl-CoA; Coenzyme A; DG(20:0/22:4(7Z,10Z,13Z,16Z)/0:0); Dihydroxyacetone phosphate; Eicosanoyl-CoA; Glycerol 3-phosphate; Hydrogen Ion; LysoPA(20:0/0:0); NAD; NADH; PA(20:0/22:4(7Z,10Z,13Z,16Z)); Phosphate; TG(20:0/22:4(7Z,10Z,13Z,16Z)/20:4(5Z,8Z,11Z,14Z)); Water